One subsystem of AGORA2 Escherichia coli FRIK2001, a genome-scale metabolic model of Escherichia coli FRIK2001, version 2.01: 8 reactions and 18 genes.

reaction | equation | compartment | EC | gene rule | PMID
Aminobutyraldehyde Dehydrogenase | 4-Aminobutanal + H2O + NAD+ -> 4-Aminobutanoate + 2 H+ + NADH | cytosol | 1.2.1.-, 1.2.1.19, 1.2.1.3 | (WP_001301920.1 or WP_000115947.1 or WP_001075665.1 or WP_000048659.1 or WP_000153502.1) or BD69_RS13195 or (WP_000799956.1 or BD69_RS24805) or BD69_RS13060 | -
4-Aminobutyraldehyde:nad[c]+ oxidoreductase | 4-Aminobutanal + H2O + NADP+ <-> 4-Aminobutanoate + 2 H+ + NADPH | cytosol | 1.2.1.3 | WP_001075665.1 or WP_000115947.1 or WP_001301920.1 or WP_000153502.1 or WP_000048659.1 | -
Aspartate 1-Decarboxylase | L-aspartate + H+ -> beta-alanine + CO2 | cytosol | 4.1.1.11, 4.1.1.15 | 1005479.3.602.peg | -
beta-Alanyl-N(pai)-methyl-L-histidine hydrolase | Anserine + H2O <-> 3-Methylhistidine + beta-alanine | cytosol | - | WP_000444585.1 | -
N-(D-1-carboxyethyl)-beta-alanine:NAD+ oxidoreductase(beta-alanine-forming) | beta-Alanopine + H2O + NAD+ <-> beta-alanine + H+ + NADH + Pyruvate | cytosol | - | BD69_RS02630 or WP_000624372.1 | -
N-Acetyl-beta-alanine amidohydrolase | H2O + N-Acetyl-beta-alanine <-> Acetate + beta-alanine | cytosol | - | WP_001301829.1 or BD69_RS06225 or WP_000271153.1 | -
beta-Alanyl-CoA cmmonia-lyase | beta-Alanyl-CoA <-> H+ + Ammonium + acryloyl-CoA(4-) | cytosol | - | WP_001230094.1 or BD69_RS28070 | -
Beta-Aminopropion Aldehyde:NAD+ Oxidoreductase | beta-Aminopropion aldehyde + H2O + NAD+ -> beta-alanine + 2 H+ + NADH | cytosol | - | (WP_000115947.1 or WP_001075665.1 or WP_001301920.1 or WP_000153502.1 or WP_000048659.1) or BD69_RS13060 | -

Subsystem: Beta-alanine metabolism